Caccosoma_faecigallinarum_corn_gapFilled_adapted (ParkinsonLab/Chicken_microbiome): ethanol degradation I
Organism: an organism or community that the file does not name
19 reactions and 3 genes.

- NAD + Ethanol <=> H+ + Acetaldehyde + NADH in the cytosol. Ethanol:NAD+ oxidoreductase (EC 1.1.1.1), encoded by k141_190_27145_24548.
- NAD + CoA + Acetaldehyde <=> H+ + NADH + Acetyl-CoA in the cytosol. acetaldehyde:NAD+ oxidoreductase (CoA-acetylating) (EC 1.2.1.10), encoded by k141_190_27145_24548.
- NAD + Glycerol <=> H+ + NADH + D-Glyceraldehyde in the cytosol. Glycerol:NAD+ oxidoreductase (EC 1.1.1.1), encoded by k141_131_6633_5851 or k141_190_27145_24548.
- NAD + CoA + Butanal <=> H+ + NADH + Butyryl-CoA in the cytosol. butanal:NAD+ oxidoreductase (CoA-acylating) (EC 1.2.1.57), encoded by k141_190_27145_24548.
- NAD + Retinol <=> H+ + NADH + Retinal in the cytosol. Retinol:NAD+ oxidoreductase (EC 1.1.1.1), encoded by k141_190_27145_24548.
- H+ + NADH + Propanal <=> NAD + Optal in the cytosol. Propane-1,3-diol:NAD+ 1-oxidoreductase (EC 1.1.1.1), encoded by k141_190_27145_24548 or k141_212_4401_5552.
- NAD + 2-phenylethanol <=> H+ + NADH + alpha-Tolualdehyde in the cytosol. Phenylethylalcohol:NAD+ oxidoreductase (EC 1.1.1.1), encoded by k141_190_27145_24548.
- NAD + Tyrosol <=> H+ + NADH + 4-Hydroxyphenylacetaldehyde in the cytosol. 4-Hydroxyphenylethanol:NAD+ oxidoreductase (EC 1.1.1.1), encoded by k141_190_27145_24548.
- NAD + 5beta-Cholestane-3alpha,7alpha,26-triol <=> H+ + NADH + 3alpha,7alpha-Dihydroxy-5beta-cholestan-26-al in the cytosol. rxn03282 (EC 1.1.1.1), encoded by k141_190_27145_24548.
- NAD + 3,4-Dihydroxyphenylethyleneglycol <=> H+ + NADH + 3,4-Dihydroxymandelaldehyde in the cytosol. 3,4-Dihydroxyphenylethyleneglycol:NAD+ oxidoreductase (EC 1.1.1.1), encoded by k141_190_27145_24548.
- NAD + Isoamyl alcohol <=> H+ + NADH + 3-Methylbutanal in the cytosol. 3-Methylbutanol:NAD(P) oxidoreductase (EC 1.1.1.1), encoded by k141_190_27145_24548.
- NAD + 1-Naphthalenemethanol <=> H+ + NADH + 1-Naphthaldehyde in the cytosol. 1-hydroxymethylnaphthalene:NAD+ oxidoreductase (EC 1.1.1.1), encoded by k141_190_27145_24548.
- NAD + (2-Naphthyl)methanol <=> H+ + NADH + 2-Naphthaldehyde in the cytosol. (2-naphthyl)methanol:NAD+ oxidoreductase (EC 1.1.1.1), encoded by k141_190_27145_24548.
- H+ + NADH + Chloral hydrate => H2O + NAD + Trichloroethanol in the cytosol. Trichloroethanol:NAD+ oxidoreductase (EC 1.1.1.1), encoded by k141_190_27145_24548.
- H+ + NADH + Aldophosphamide <=> NAD + Alcophosphamide in the cytosol. alcophosphamide:NAD+ oxidoreductase (EC 1.1.1.1), encoded by k141_190_27145_24548.
- NAD + 2-Phenyl-1,3-propanediol monocarbamate <=> H+ + NADH + 3-Carbamoyl-2-phenylpropionaldehyde in the cytosol. 2-phenyl-1,3-propanediol monocarbamate:NAD+ oxidoreductase (EC 1.1.1.1), encoded by k141_190_27145_24548.
- NAD + 4-Hydroxy-5-phenyltetrahydro-1,3-oxazin-2-one <=> H+ + NADH + 5-Phenyl-1,3-oxazinane-2,4-dione in the cytosol. 4-hydroxy-5-phenyltetrahydro-1,3-oxazin-2-one:NAD+ oxidoreductase (EC 1.1.1.1), encoded by k141_190_27145_24548.
- NAD + trans-3-Chloro-2-propene-1-ol <=> H+ + NADH + 3-Chloroallyl aldehyde in the cytosol. trans-3-Chloro-2-propene-1-ol:NAD+ oxidoreductase (EC 1.1.1.1), encoded by k141_190_27145_24548.
- NAD + cis-3-Chloro-2-propene-1-ol <=> H+ + NADH + cis-3-Chloroallyl aldehyde in the cytosol. cis-3-Chloro-2-propene-1-ol:NAD+ oxidoreductase (EC 1.1.1.1), encoded by k141_190_27145_24548.